Folate metabolism in Collinsella sp 4 8 47FAA
Subsystem of AGORA2 Collinsella sp 4 8 47FAA, a genome-scale metabolic model of Collinsella sp 4 8 47FAA, version 2.01. It holds 20 reactions and 11 genes.

- 7,8-dihydroneopterin 3-triphosphate(4-) + 3 H2O => Dihydroneopterin + 2 H+ + 3 phosphate in the cytosol. alkaline phosphatase (Dihydroneopterin) (EC 3.1.3.1), encoded by HMPREF9463_RS09770.
- Dihydroneopterin => 2-Amino-4-hydroxy-6-hydroxymethyl-7,8-dihydropteridine + glycolaldehyde in the cytosol. dihydroneopterin aldolase (EC 4.1.2.25), encoded by HMPREF9463_RS09765.
- 2-Amino-4-hydroxy-6-hydroxymethyl-7,8-dihydropteridine + 4-Aminobenzoate => Dihydropteroate + H2O in the cytosol. dihydropteroate synthase (EC 2.5.1.15), encoded by HMPREF9463_RS00465.
- ATP + Dihydropteroate + L-glutamate => ADP + 7,8-Dihydrofolate + H+ + phosphate in the cytosol. dihydrofolate synthase (EC 6.3.2.12), encoded by HMPREF9463_RS07120 and HMPREF9463_RS07120.
- 7,8-Dihydrofolate + NADP+ <=> Folate + NADPH in the cytosol. dihydrofolate reductase (EC 1.5.1.3), encoded by HMPREF9463_RS07450.
- 7,8-Dihydrofolate + H+ + NADPH <=> NADP+ + 5,6,7,8-Tetrahydrofolate in the cytosol. Dihydrofolate Reductase (EC 1.5.1.3), encoded by HMPREF9463_RS07450.
- ATP + L-glutamate + 5,6,7,8-Tetrahydrofolate => ADP + H+ + phosphate + Tetrahydrofolyl-[Glu](2) in the cytosol. TetrahydrofolateL-glutamate gamma-ligase (ADP-forming) (EC 6.3.2.17), encoded by HMPREF9463_RS07120 and HMPREF9463_RS07120.
- ATP + Formate + 5,6,7,8-Tetrahydrofolate => 10-Formyltetrahydrofolate + ADP + phosphate in the cytosol. Formate-Tetrahydrofolate Ligase (EC 6.3.2.17), encoded by HMPREF9463_RS03900.
- 10-Formyltetrahydrofolate + ATP + 4 L-glutamate => 10-formyltetrahydrofolate-[Glu](5) + ADP + 3 H2O + H+ + phosphate in the cytosol. Folylpolyglutamate Synthetase (10Fthf) (EC 6.3.2.17), encoded by HMPREF9463_RS07120 and HMPREF9463_RS07120.
- H2O + 5,10-Methenyltetrahydrofolate <=> 10-Formyltetrahydrofolate + H+ in the cytosol. Methenyltetrahydrofolate Cyclohydrolase (EC 3.5.4.9), encoded by HMPREF9463_RS03900 or (HMPREF9463_RS03835 and HMPREF9463_RS03835).
- 2-Amino-4-hydroxy-6-hydroxymethyl-7,8-dihydropteridine + ATP => 2-Amino-4-hydroxy-6-hydroxymethyl-7,8-dihydropteridine diphosphate + AMP + H+ in the cytosol. 2-amino-4-hydroxy-6-hydroxymethyldihydropteridine diphosphokinase (EC 2.7.6.3), encoded by HMPREF9463_RS09765.
- 2-Amino-4-hydroxy-6-hydroxymethyl-7,8-dihydropteridine diphosphate + 4-Aminobenzoate => Dihydropteroate + Diphosphate in the cytosol. dihydropteroate synthase (EC 2.5.1.15), encoded by HMPREF9463_RS00465.
- 5-Formiminotetrahydrofolate + 2 H+ <=> 5,10-Methenyltetrahydrofolate + Ammonium in the cytosol. Formiminotetrahydrofolate Cyclodeaminase (Ec 4.3.1.4) (EC 3.2.1.18), encoded by HMPREF9463_RS03840.
- 5,10-Methylenetetrahydrofolate + NADP+ <=> 5,10-Methenyltetrahydrofolate + NADPH in the cytosol. Methylenetetrahydrofolate Dehydrogenase (NADP) (EC 1.5.1.5), encoded by HMPREF9463_RS03835 and HMPREF9463_RS03835.
- 5-formyltetrahydrofolate(2-) + ATP => ADP + 5,10-Methenyltetrahydrofolate + phosphate in the cytosol. 5-Formethyltetrahydrofolate Cyclo-Ligase (EC 6.3.3.2), encoded by HMPREF9463_RS01665.
- 5-Methyltetrahydrofolate + NADP+ <=> 2 H+ + 5,10-Methylenetetrahydrofolate + NADPH in the cytosol. methylenetetrahydrofolate reductase NADPH2 (EC 1.5.1.20), encoded by HMPREF9463_RS02435.
- GTP + H2O => Formamidopyrimidine nucleoside triphosphate in the cytosol. GTP 7, 8-8, 9-Dihydrolase (EC 3.5.4.16), encoded by HMPREF9463_RS09775.
- Formamidopyrimidine nucleoside triphosphate + H2O => 2,5-Diaminopyrimidine nucleoside triphosphate + Formate + H+ in the cytosol. Formamidopyrimidine Nucleoside Triphosphate 7, 8-8, 9-Dihydrolase (EC 3.5.4.16), encoded by HMPREF9463_RS09775.
- 2,5-Diaminopyrimidine nucleoside triphosphate => 2,5-Diamino-6-(5-triphosphoryl-3,4-trihydroxy-2-oxopentyl)- amino-4-oxopyrimidine in the cytosol. GTP 7, 8-8, 9-Dihydrolase (EC 3.5.4.16), encoded by HMPREF9463_RS09775.
- 7,8-dihydroneopterin 3-triphosphate(4-) + H2O => 2,5-Diamino-6-(5-triphosphoryl-3,4-trihydroxy-2-oxopentyl)- amino-4-oxopyrimidine in the cytosol. 2-Amino-4-Hydroxy-6- (Erythro-1, 2, 3-Trihydroxypropyl) Dihydropteridine Triphosphate 7, 8-8, 9-Dihydrolase (EC 3.5.4.16), encoded by HMPREF9463_RS09775.

Genes: HMPREF9463_RS09770, HMPREF9463_RS07450, HMPREF9463_RS07120, HMPREF9463_RS09765, HMPREF9463_RS00465, HMPREF9463_RS03840, HMPREF9463_RS01665, HMPREF9463_RS03900, HMPREF9463_RS02435, HMPREF9463_RS03835, HMPREF9463_RS09775